Cardiolipin Biosynthesis CL(i-12:0/i-20:0/a-25:0/i-16:0)[rac] (SMP0579593, PW614854)

Organism: Bos taurus
Category: Metabolite Pathway / Metabolic
Propagated by homology from SMP0479005

Summary
Cardiolipin (CL) is an important component of the inner mitochondrial membrane where it constitutes about 20% of the total lipid composition. It is essential for the optimal function of numerous enzymes that are involved in mitochondrial energy metabolism (Wikipedia). Cardiolipin biosynthesis occurs mainly in the mitochondria, but there also exists an alternative synthesis route for CDP-diacylglycerol that takes place in the endoplasmic reticulum. This second route may supplement this pathway. All membrane-localized enzymes are coloured dark green in the image. First, dihydroxyacetone phosphate (or glycerone phosphate) from glycolysis is used by the cytosolic enzyme glycerol-3-phosphate dehydrogenase [NAD(+)] to synthesize sn-glycerol 3-phosphate. Second, the mitochondrial outer membrane enzyme glycerol-3-phosphate acyltransferase esterifies an acyl-group to the sn-1 position of sn-glycerol 3-phosphate to form 1-acyl-sn-glycerol 3-phosphate (lysophosphatidic acid or LPA). Third, the enzyme 1-acyl-sn-glycerol-3-phosphate acyltransferase converts LPA into phosphatidic acid (PA or 1,2-diacyl-sn-glycerol 3-phosphate) by esterifying an acyl-group to the sn-2 position of the glycerol backbone. PA is then transferred to the inner mitochondrial membrane to continue cardiolipin synthesis. Fourth, magnesium-dependent phosphatidate cytidylyltransferase catalyzes the conversion of PA into CDP-diacylglycerol. Fifth, CDP-diacylglycerol--glycerol-3-phosphate 3-phosphatidyltransferase synthesizes phosphatidylglycerophosphate (PGP). Sixth, phosphatidylglycerophosphatase and protein-tyrosine phosphatase dephosphorylates PGP to form phosphatidylglycerol (PG). Last, cardiolipin synthase catalyzes the synthesis of cardiolipin by transferring a phosphatidyl group from a second CDP-diacylglycerol to PG. It requires a divalent metal cation cofactor.

Reactions among these elements
1. Dihydroxyacetone phosphate + NADH => Glycerol 3-phosphate + NAD; catalysed by Glycerol-3-phosphate dehydrogenase [NAD(+)], cytoplasmic (GPD1)
2. Isododecanoyl-CoA + Glycerol 3-phosphate => Coenzyme A + LysoPA(i-12:0/0:0); catalysed by Glycerol-3-phosphate acyltransferase
3. LysoPA(i-12:0/0:0) + Isoeicosanoyl-CoA => PA(i-12:0/i-20:0) + Coenzyme A; catalysed by 1-Acyl-sn-glycerol-3-phosphate acyltransferase epsilon
4. Cytidine triphosphate + PA(i-12:0/i-20:0) => Pyrophosphate + CDP-DG(i-12:0/i-20:0); catalysed by Phosphatidate cytidylyltransferase 2
5. CDP-DG(i-12:0/i-20:0) + Glycerol 3-phosphate => PGP(i-12:0/i-20:0) + Cytidine monophosphate; catalysed by CDP-diacylglycerol--glycerol-3-phosphate 3-phosphatidyltransferase, mitochondrial

Proteins
Glycerol-3-phosphate dehydrogenase [NAD(+)], cytoplasmic (GPD1, Q5EA88); Glycerol-3-phosphate dehydrogenase [NAD(+)], cytoplasmic (GPD1, Q2HJE6); Phosphatidate cytidylyltransferase 2 (CDS2, A0JNC1); CDP-diacylglycerol--glycerol-3-phosphate 3-phosphatidyltransferase, mitochondrial (PGS1, Q2KJ28); Glycerol-3-phosphate acyltransferase; 1-Acyl-sn-glycerol-3-phosphate acyltransferase epsilon; Phosphatidylglycerophosphatase and protein-tyrosine phosphatase 1; Cardiolipin synthase

Genes in the diagram
GPAM, AGPAT4, PTPMT1, CRLS1

Metabolites
CDP-DG(a-25:0/i-16:0); CDP-DG(i-12:0/i-20:0); Coenzyme A; Cytidine monophosphate; Cytidine triphosphate; Dihydroxyacetone phosphate; Glycerol 3-phosphate; Hydrogen Ion; Isododecanoyl-CoA; Isoeicosanoyl-CoA; LysoPA(i-12:0/0:0); NAD; NADH; PA(i-12:0/i-20:0); PG(16:0/16:0); PGP(i-12:0/i-20:0); Phosphate; Pyrophosphate; Water

References
PMID 16305752, PMID 16276094, PMID 19393038